IAI1 (PaulineGHG/aucomana): poly(3-O-beta-D-glucopyranosyl-N-acetylgalactosamine 1-phosphate) wall teichoic acid biosynthesis
Organism: an organism or community that the file does not name
3 reactions and 3 genes.

1. CTP:sn-glycerol-3-phosphate cytidylyltransferase
   sn-glycerol 3-phosphate + CTP + H+ => CDP-glycerol + diphosphate  (cytosol)
   Genes: ECIAI1_3199

2. UDP-N-acetylglucosamine:undecaprenylphosphate N-acetylglucosamine -1-phosphate transferase
   UDP-N-acetyl-α-D-glucosamine + di-trans,octa-cis-undecaprenyl phosphate => α-D-GlcNAc-PP-Und + UMP  (cytosol)
   Genes: ECIAI1_3971

3. UDP-N-acetyl glucosamine-2-epimerase
   UDP-N-acetyl-α-D-glucosamine <=> UDP-N-acetyl-α-D-mannosamine  (cytosol)
   Genes: ECIAI1_3973